Porphyrin and chlorophyll metabolism in [Ruminococcus] torques (metagenomic species pangenome msp_0126)
Subsystem of Gut microbiome atlas model msp_0126, a genome-scale metabolic model of [Ruminococcus] torques (metagenomic species pangenome msp_0126). It holds 48 reactions.
The model file names no subsystems; reactions are grouped by the subsystem or pathway that their identifiers have in BiGG, VMH, KEGG or MetaCyc, so a group may be only a fragment of its pathway.

reaction | equation | compartment | EC | gene rule | PMID
rxn00029: 5-Aminolevulinate hydro-lyase(adding 5-aminolevulinate and | 2 5-Aminolevulinate → 2 H2O + H+ + Porphobilinogen | cytosol | 4.2.1.24 | - | -
rxn00060: Porphobilinogen ammonia-lyase (polymerizing) | H2O + 4 Porphobilinogen → 4 NH3 + Hydroxymethylbilane | cytosol | 2.5.1.61, 4.3.1.8 | - | -
rxn02264: Hydroxymethylbilane hydro-lyase(cyclizing) | Hydroxymethylbilane ⇌ H2O + UroporphyrinogenIII | cytosol | 4.2.1.75 | - | -
rxn02287: S-Adenosyl-L-methionine:uroporphyrin-III C-methyltransferase | 2 S-Adenosyl-L-methionine + UroporphyrinogenIII ⇌ 2 S-Adenosyl-homocysteine + 2 H+ + Precorrin 2 | cytosol | 2.1.1.107 | - | -
rxn02775: S-Adenosyl-L-methionine:precorrin-4 C20-methyltransferase | S-Adenosyl-L-methionine + H+ + Precorrin 2 ⇌ S-Adenosyl-homocysteine + Precorrin 3A | cytosol | 2.1.1.130 | - | -
rxn03491: S-Adenosyl-L-methionine:1-precorrin-6Y C5,15-methyltransferase | 2 S-Adenosyl-L-methionine + Precorrin 6B ⇌ CO2 + 2 S-Adenosyl-homocysteine + 2 H+ + Precorrin 8 | cytosol | 2.1.1.132 | - | -
rxn03513: S-Adenosyl-L-methionine:precorrin-3B C17-methyltransferase | S-Adenosyl-L-methionine + Precorrin 3B ⇌ S-Adenosyl-homocysteine + 2 H+ + Precorrin 4 | cytosol | 2.1.1.131 | - | -
rxn03514: S-adenosyl-L-methionine:precorrin-4 C11 methyltransferase | S-Adenosyl-L-methionine + Precorrin 4 ⇌ S-Adenosyl-homocysteine + H+ + Precorrin 5 | cytosol | 2.1.1.133 | - | -
rxn04047: precorrin-3B C17-methyltransferase | S-Adenosyl-L-methionine + Cobalt-precorrin 3 ⇌ S-Adenosyl-homocysteine + H+ + Cobalt-precorrin 4 | cytosol | 2.1.1.131 | - | -
rxn04048: cobalt-precorrin-4 methyltransferase | S-Adenosyl-L-methionine + Cobalt-precorrin 4 ⇌ S-Adenosyl-homocysteine + Cobalt-precorrin 5 | cytosol | 2.1.1.133 | - | -
rxn07587 | S-Adenosyl-homocysteine + H+ + Cobalt-precorrin 6 → S-Adenosyl-L-methionine + Cobalt-precorrin 5B | cytosol | 2.1.1.195 | - | -
rxn04704: coproporphyrinogen-III:S-adenosyl-L-methionine | 2 S-Adenosyl-L-methionine + CoproporphyrinogenIII ⇌ 2 CO2 + 2 L-Methionine + ProtoporphyrinogenIX + 2 5'-Deoxyadenosine | cytosol | 1.3.99.22 | - | -
rxn02304: Protoporphyrinogen-IX:oxygen oxidoreductase | 3 O2 + 2 ProtoporphyrinogenIX → 6 H2O + 2 Protoporphyrin | cytosol | 1.3.3.4 | - | -
rxn00224: Protoporphyrin ferro-lyase | Protoporphyrin + Fe2+ → Heme + 2 H+ | cytosol | 4.99.1.1 | - | -
rxn02733: Mg-protoporphyrin IX magnesium-lyase | H2O + ATP + Mg + Protoporphyrin ⇌ ADP + Phosphate + 3 H+ + Mg-protoporphyrin IX | cytosol | 6.6.1.1 | - | -
rxn14270: S-adenosyl-L-methionine:cobalt-factor-II C20-methyltransferase | S-Adenosyl-L-methionine + Cobalt-precorrin 2 ⇌ S-Adenosyl-homocysteine + Cobalt-factor III | cytosol | 2.1.1.151 | - | -
rxn07588 | S-Adenosyl-homocysteine + H+ + Cobalt-precorrin 7 → S-Adenosyl-L-methionine + Cobalt-precorrin 6B | cytosol | 2.1.1.-, 2.1.1.132 | - | -
rxn04050: precorrin-6A reductase | NADPH + H+ + Cobalt-precorrin 6 ⇌ NADP + Cobalt-precorrin 6B | cytosol | 1.3.1.54 | - | -
rxn07586 | H+ + Acetaldehyde + Cobalt-precorrin 5B → H2O + Cobalt-precorrin 5 | cytosol | 3.7.1.12 | - | -
rxn03512: Precorrin 8X 11,12-methylmutase | H+ + Precorrin 8 ⇌ Hydrogenobyrinate | cytosol | 5.4.1.2 | - | -
rxn06887 | 2 H2O + 2 ATP + 2 L-Glutamine + Hydrogenobyrinate ⇌ 2 ADP + 2 Phosphate + 2 L-Glutamate + 2 H+ + Hydrogenobyrinate diamide | cytosol | 6.3.5.9 | - | -
rxn03540: adenosylcobyric acid synthase (glutamine-hydrolysing) | 4 H2O + 4 ATP + 4 L-Glutamine + Adenosyl cobyrinate diamide ⇌ 4 ADP + 4 Phosphate + 4 L-Glutamate + 4 H+ + Adenosylcobyric acid | cytosol | 6.3.5.10 | - | -
rxn06937: L-Glutamate:tRNA(Glu) ligase (AMP-forming) | ATP + L-Glutamate + H+ + tRNA-Glu → PPi + AMP + L-Glutamyl-tRNA-Glu | cytosol | 6.1.1.17, 6.1.1.24 | - | -
rxn06591: L-glutamate-semialdehyde: NADP+ | NADPH + H+ + L-Glutamyl-tRNA-Glu ⇌ NADP + L-Glutamate1-semialdehyde + tRNA-Glu | cytosol | 1.2.1.70 | - | -
rxn01629: (S)-4-Amino-5-oxopentanoate 4,5-aminomutase | 5-Aminolevulinate ⇌ L-Glutamate1-semialdehyde | cytosol | 5.4.3.8 | - | -
rxn06979 | 2 H2O + 2 ATP + 2 L-Glutamine + Cobyrinate ⇌ 2 ADP + 2 Phosphate + 2 L-Glutamate + 2 H+ + Cob(II)yrinate diamide | cytosol | 6.3.1.- | - | -
rxn04384: adenosylcobyric acid:(R)-1-aminopropan-2-yl phosphate ligase | ATP + (R)-1-Aminopropan-2-yl phosphate + Adenosylcobyric acid ⇌ ADP + Phosphate + 2 H+ + Adenosyl cobinamide phosphate | cytosol | 6.3.1.10 | - | -
rxn03536: Adenosyl cobinamide kinase | ADP + H+ + Adenosyl cobinamide phosphate → ATP + Adenosyl cobinamide | cytosol | 2.7.1.156 | - | -
rxn05029: ATP:cobinamide Cobeta-adenosyltransferase | Triphosphate + Adenosyl cobinamide → ATP + Cobinamide | cytosol | 2.5.1.17 | - | -
rxn05054: adenosylcobyric acid:(R)-1-aminopropan-2-ol ligase (ADP-forming) | ADP + Phosphate + H+ + Adenosyl cobinamide → ATP + 1-Aminopropan-2-ol + Adenosylcobyric acid | cytosol | 6.3.1.10 | - | -
rxn03537: Adenosyl cobinamide phosphate guanyltransferase | GTP + H+ + Adenosyl cobinamide phosphate ⇌ PPi + Adenosylcobinamide-GDP | cytosol | 2.7.7.62 | - | -
rxn03538: Adenosylcobalamin 5'-phosphate synthase | alpha-Ribazole + Adenosylcobinamide-GDP ⇌ GMP + Calomide | cytosol | 2.7.8.26 | - | -
rxn08194: cob(I)alamin adenosyltransferase | ATP + Cbl ⇌ Calomide + Triphosphate | cytosol | 2.5.1.17 | - | -
rxn03535: ATP:cob(I)yrinic acid-a,c-diamide Cobeta-adenosyltransferase | Triphosphate + Adenosyl cobyrinate diamide → ATP + Cob(I)yrinate diamide | cytosol | 2.5.1.17 | - | -
rxn04413 | GDP + H+ + Adenosyl cobinamide phosphate → GTP + Adenosyl cobinamide | cytosol | 2.7.1.156 | - | -
rxn02288: Uroporphyrinogen-III carboxy-lyase | 4 H+ + UroporphyrinogenIII ⇌ 4 CO2 + CoproporphyrinogenIII | cytosol | 4.1.1.37 | - | -
rxn02303: Coproporphyrinogen:oxygen oxidoreductase(decarboxylating) | O2 + 2 H+ + CoproporphyrinogenIII → 2 H2O + 2 CO2 + ProtoporphyrinogenIX | cytosol | 1.3.3.3 | - | -
rxn01722: Bilirubin:NAD+ oxidoreductase | NADH + H+ + Biliverdin → NAD + Bilirubin | cytosol | 1.3.1.24 | - | -
rxn01723: Bilirubin:NADP+ oxidoreductase | NADPH + H+ + Biliverdin → NADP + Bilirubin | cytosol | 1.3.1.24 | - | -
rxn02056: S-Adenosyl-L-methionine:uroporphyrin-III C-methyltransferase | 2 H+ + Siroheme → Sirohydrochlorin + Fe2+ | cytosol | 4.99.1.4 | - | -
rxn02774: S-Adenosyl-L-methionine:uroporphyrin-III C-methyltransferase | NADH + H+ + Sirohydrochlorin → NAD + Precorrin 2 | cytosol | 1.3.1.76, 2.1.1.107 | - | -
rxn02897: Nicotinate-nucleotide:dimethylbenzimidazole | Nicotinate ribonucleotide + Dimethylbenzimidazole ⇌ H+ + Niacin + alpha-Ribazole 5'-phosphate | cytosol | 2.4.2.21 | - | -
rxn03150: alpha-ribazole 5-phosphate phosphatase | H2O + alpha-Ribazole 5'-phosphate → Phosphate + H+ + alpha-Ribazole | cytosol | 3.1.3.73 | - | -
rxn03384: Uroporphyrinogen I carboxy-lyase | 4 H+ + UroporphyrinogenI ⇌ 4 CO2 + CoproporphyrinogenI | cytosol | 4.1.1.37 | - | -
rxn03492: precorrin-6Y:NADP+ oxidoreductase | NADP + Precorrin 6B ⇌ NADPH + H+ + Precorrin 6A | cytosol | 1.3.1.54 | - | -
rxn04045: sirohydrochlorin cobalt-lyase | Cobalt-precorrin 2 → 2 H+ + Co2+ + Sirohydrochlorin | cytosol | 4.99.1.3 | - | -
rxn04052: precorrin-8X methylmutase | Cobalt-precorrin 8 ⇌ Cobyrinate | cytosol | 5.4.1.2 | - | -
rxn04385: L-threonine-O-3-phosphate carboxy-lyase | H+ + L-Threonine phosphate → CO2 + (R)-1-Aminopropan-2-yl phosphate | cytosol | 4.1.1.81 | - | -